m9-EX_glc_e:3.72-EX_glcn_e:3.72Context_Model (extrevaro/e-merlin): Transport, Outer Membrane
Organism: Pseudomonas putida KT2440
65 reactions and 30 genes.
The model file names no subsystems; reactions are grouped by the subsystem or pathway that their identifiers have in BiGG, VMH, KEGG or MetaCyc, so a group may be only a fragment of its pathway.

1. Aerobactin transport via ton system (extracellular) (ARBTNtonex)
   Aerobactin [extracellular space] + H+ [periplasm] => Aerobactin [periplasm] + H+ [cytosol]
   Genes: PP_2193 and PP_5306 and PP_5307 and PP_5308

2. Benzoate transport via diffusion (extracellular to periplasm) (BZtex)
   Benzoate [extracellular space] <=> Benzoate [periplasm]
   Genes: PP_3168

3. L Carnosine transport via diffusion  extracellular to periplasm (CARNtex)
   L-Carnosine [extracellular space] <=> L-Carnosine [periplasm]
   Genes: PP_0883

4. Cobinamide transport via ton system (extermal) (CBItonex)
   Cobinamide [extracellular space] + H+ [periplasm] => Cobinamide [periplasm] + H+ [cytosol]
   Genes: PP_0525 and PP_5306 and PP_5307 and PP_5308

5. Cob(1)alamin transport via ton system (extermal) (CBL1tonex)
   Cob(I)alamin [extracellular space] + H+ [periplasm] => Cob(I)alamin [periplasm] + H+ [cytosol]
   Genes: PP_0525 and PP_5306 and PP_5307 and PP_5308

6. Cupper transport via ton system  extracellular (CU2tonex)
   Copper [extracellular space] + H+ [periplasm] => Copper [periplasm] + H+ [cytosol]
   Genes: PP_4838 and PP_5306 and PP_5307 and PP_5308

7. D lysine transport via diffusion  extracellular to periplasm (DLYStex)
   D-Lysine [extracellular space] <=> D-Lysine [periplasm]
   Genes: PP_1206

8. Dimethyl sulfone transport via diffusion  extracellular to periplasm (DMSO2tex)
   Dimethyl sulfone [extracellular space] <=> Dimethyl sulfone [periplasm]
   Genes: PP_0234

9. Ferric-dicitrate transport via ton system (extracellular) (FE3DCITtonex)
   Fe(III)dicitrate [extracellular space] + H+ [periplasm] => Fe(III)dicitrate [periplasm] + H+ [cytosol]
   Genes: (PP_0867 and PP_5306 and PP_5307 and PP_5308) or (PP_4613 and PP_5306 and PP_5307 and PP_5308)

10. Ferrichrome transport via ton system (extracellular) (FECRMtonex)
   Ferrichrome [extracellular space] + H+ [periplasm] => Ferrichrome [periplasm] + H+ [cytosol]
   Genes: (PP_0350 and PP_5306 and PP_5307 and PP_5308) or (PP_4755 and PP_5306 and PP_5307 and PP_5308)

11. Fe-enterobactin transport via ton system (extracellular) (FEENTERtonex)
   Fe-enterobactin [extracellular space] + H+ [periplasm] => Fe-enterobactin [periplasm] + H+ [cytosol]
   Genes: PP_2242 and PP_5306 and PP_5307 and PP_5308

12. Glycol transport difusion (GLYCOLtex)
   Glycol [extracellular space] <=> Glycol [periplasm]

13. L Glycinylglutamine transport via diffusion  extracellular to periplasm (GLYGLNtex)
   L glycinylglutamine [extracellular space] <=> L glycinylglutamine [periplasm]
   Genes: PP_0883

14. L Histidinylglycine transport via diffusion  extracellular to periplasm (GLYGLUtex)
   L glycinylglutamate [extracellular space] <=> L glycinylglutamate [periplasm]
   Genes: PP_0883

15. L Glycinylglycine transport via diffusion  extracellular to periplasm (GLYGLYtex)
   Glycylglycine C4H8N2O3 [extracellular space] <=> Glycylglycine C4H8N2O3 [periplasm]
   Genes: PP_0883

16. L Glycinylmethionine transport via diffusion  extracellular to periplasm (GLYMETtex)
   L Glycinylmethionine [extracellular space] <=> L Glycinylmethionine [periplasm]
   Genes: PP_0883

17. L GlyPhe transport via diffusion  extracellular to periplasm (GLYPHEtex)
   Glycylphenylalanine [extracellular space] <=> Glycylphenylalanine [periplasm]
   Genes: PP_0883

18. L Glycinylserine transport via diffusion  extracellular to periplasm (GLYSERtex)
   L glycinylserine [extracellular space] <=> L glycinylserine [periplasm]
   Genes: PP_0883

19. Guanine transport via diffusion (extracellular to periplasm) (GUAtex)
   Guanine [extracellular space] <=> Guanine [periplasm]
   Genes: PP_4291 or PP_4293

20. Hexadecanoate transport via facilitated irreversible diffusion (extracellular to periplasm) (HDCAtexi)
   Hexadecanoate (n-C16:0) [extracellular space] => Hexadecanoate (n-C16:0) [periplasm]
   Genes: PP_1689

21. Hexadecenoate transport via facilitated irreversible diffusion (extracellular to periplasm) (HDCEAtexi)
   Hexadecenoate (n-C16:1) [extracellular space] => Hexadecenoate (n-C16:1) [periplasm]
   Genes: PP_1689

22. L Histidinylglycine transport via diffusion  extracellular to periplasm (HISGLYtex)
   L histidinylglycine [extracellular space] <=> L histidinylglycine [periplasm]
   Genes: PP_0883

23. L Histidinylhistidine transport via diffusion  extracellular to periplasm (HISHIStex)
   L histidinylhistidine [extracellular space] <=> L histidinylhistidine [periplasm]
   Genes: PP_0883

24. Heptanoate transport via diffusion  extracellular to periplasm (HPAtexi)
   Heptanoate [extracellular space] => Heptanoate [periplasm]
   Genes: PP_1689

25. Inosine transport via diffusion (extracellular to periplasm) (INStex)
   Inosine [extracellular space] <=> Inosine [periplasm]
   Genes: PP_4291 or PP_4293

26. Leucylleucine transport via diffusion  extracellular to periplasm (LEULEUtex)
   Leucylleucine [extracellular space] <=> Leucylleucine [periplasm]
   Genes: PP_0883

27. Linoleic acid  n C182  transport periplasm (LNLCtexi)
   Linoleic acid (all cis C18:2) n-6 [extracellular space] => Linoleic acid (all cis C18:2) n-6 [periplasm]
   Genes: PP_1689

28. Nonanoate transport via diffusion  extracellular to periplasm (NONAtexi)
   Nonanoate C9H17O2 [extracellular space] => Nonanoate C9H17O2 [periplasm]
   Genes: PP_1689

29. Octadecanoate transport via facilitated irreversible diffusion (extracellular to periplasm) (OCDCAtexi)
   Octadecanoate (n-C18:0) [extracellular space] => Octadecanoate (n-C18:0) [periplasm]
   Genes: PP_1689

30. Octadecenoate (n-C18:1) transport via facilitated irreversible diffusion (extracellular to periplasm) (OCDCEAtexi)
   Octadecenoate (n-C18:1) [extracellular space] => Octadecenoate (n-C18:1) [periplasm]
   Genes: PP_1689

31. Pentasulfonate transport via diffusion  extracellular to periplasm (PENTSOtex)
   Pentanesulfonate [extracellular space] <=> Pentanesulfonate [periplasm]
   Genes: PP_0234

32. 1  Phenyldecanoic acid transport via diffusion  extracellular to periplasm (PHEDCAtexi)
   10 Phenyldecanoic acid [extracellular space] => 10 Phenyldecanoic acid [periplasm]
   Genes: PP_1689

33. 7 Phenylheptanoic acid transport via diffusion  extracellular to periplasm (PHEHPAtexi)
   7 Phenylheptanoic acid [extracellular space] => 7 Phenylheptanoic acid [periplasm]
   Genes: PP_1689

34. 6 Phenylhexanoic transport via diffusion  extracellular to periplasm (PHEHXAtexi)
   6 Phenylhexanoic acid [extracellular space] => 6 Phenylhexanoic acid [periplasm]
   Genes: PP_1689

35. Heme ton dependend transport system  extracellular to periplasm (PHEMEtonex)
   H+ [periplasm] + Protoheme C34H30FeN4O4 [extracellular space] => H+ [cytosol] + Protoheme C34H30FeN4O4 [periplasm]
   Genes: PP_1006 and PP_5306 and PP_5307 and PP_5308

36. 9 Phenylnonanoic acid transport via diffusion  extracellular to periplasm (PHENONAtexi)
   9 Phenylnonanoic acid [extracellular space] => 9 Phenylnonanoic acid [periplasm]
   Genes: PP_1689

37. 8 Phenyloctanoic acid transport via diffusion  extracellular to periplasm (PHEOCTAtexi)
   8 Phenyloctanoic acid [extracellular space] => 8 Phenyloctanoic acid [periplasm]
   Genes: PP_1689

38. 5 Phenylvaleric acid transport via diffusion  extracellular to periplasm (PHEPTtexi)
   5 phenylvaleric acid [extracellular space] => 5 phenylvaleric acid [periplasm]
   Genes: PP_1689

39. Diphosphate transporter  periplasm (PPItex_1)
   Diphosphate [extracellular space] <=> Diphosphate [periplasm]
   Genes: PP_0037

40. 6E  Octadec 6 enoic acid transport via facilitated irreversible diffusion  extracellular to periplasm (PTSLAtexi)
   Petroselaidic acid [extracellular space] => Petroselaidic acid [periplasm]
   Genes: PP_1689

41. Siroheme ton dependend transport system  extracellular to periplasm (SHEMEtonex)
   H+ [periplasm] + Siroheme C42H36FeN4O16 [extracellular space] => H+ [cytosol] + Siroheme C42H36FeN4O16 [periplasm]
   Genes: PP_1006 and PP_5306 and PP_5307 and PP_5308

42. Tetradecanoate transport via facilitated irreversible diffusion (extracellular to periplasm) (TTDCAtexi)
   Tetradecanoate (n-C14:0) [extracellular space] => Tetradecanoate (n-C14:0) [periplasm]
   Genes: PP_1689

43. Tetradecenoate transport via facilitated irreversible diffusion (extracellular to periplasm) (TTDCEAtexi)
   Tetradecenoate (n-C14:1) [extracellular space] => Tetradecenoate (n-C14:1) [periplasm]
   Genes: PP_1689

44. Tetracycline transport via TolC system (TTRCYCtpp)
   H+ [periplasm] + Tetracycline [periplasm] => H+ [cytosol] + Tetracycline [extracellular space]
   Genes: (PP_0958 and PP_0959 and PP_0960) or (PP_1384 and PP_1385 and PP_1386)

45. Uridine transport via diffusion (extracellular to periplasm) (URItex)
   Uridine [extracellular space] <=> Uridine [periplasm]
   Genes: PP_4291 or PP_4293

46. Vacenic acid  transport via  extracellular to periplasm (VACCtex)
   Vaccenic acid [extracellular space] => Vaccenic acid [periplasm]
   Genes: PP_1689

47. Vanillin transport via diffusion  extracellular to periplasm (VANLNtex)
   Vanillin [extracellular space] <=> Vanillin [periplasm]
   Genes: PP_3739

48. Vanillate transport via diffusion  extracellular to periplasm (VANLTtex)
   Vanillate [extracellular space] <=> Vanillate [periplasm]
   Genes: PP_1383 or PP_3739

49. 6 acetylthiohexanoic acid transport via diffusion  extracellular to periplasm (6ATHAtexi)
   6 acetylthiohexanoic acid [extracellular space] => 6 acetylthiohexanoic acid [periplasm]
   Genes: PP_1689

50. Nicotinic acid transport (6HNACtex)
   6-Hydroxynicotinate [extracellular space] <=> 6-Hydroxynicotinate [periplasm]
   Genes: PP_3939

51. Adenosine transport via diffusion (extracellular to periplasm) (ADNtex)
   Adenosine [extracellular space] <=> Adenosine [periplasm]
   Genes: PP_4291 or PP_4293

52. Adenosylcobalimin transport via ton system (extermal) (ADOCBLtonex)
   Adenosylcobalamin [extracellular space] + H+ [periplasm] => Adenosylcobalamin [periplasm] + H+ [cytosol]
   Genes: PP_0525 and PP_5306 and PP_5307 and PP_5308

53. L Alaninylhistidine transport via diffusion  extracellular to periplasm (ALAHIStex)
   L alaninylhistidine [extracellular space] <=> L alaninylhistidine [periplasm]
   Genes: PP_0883

54. L Alaninylleucine transport via diffusion  extracellular to periplasm (ALALEUtex)
   L alaninylleucine [extracellular space] <=> L alaninylleucine [periplasm]
   Genes: PP_0883

55. L Alaninylthreonine transport via diffusion  extracellular to periplasm (ALATHRtex)
   L alaninylthreonine [extracellular space] <=> L alaninylthreonine [periplasm]
   Genes: PP_0883

56. L Alaninyltryptophan transport via diffusion  extracellular to periplasm (ALATRPtex)
   L alaninyltryptophan [extracellular space] <=> L alaninyltryptophan [periplasm]
   Genes: PP_0883

57. Beta alanyl L alanine transport via diffusion  extracellular to periplasm (BALAALAtex)
   Beta alanylL alanine [extracellular space] <=> Beta alanylL alanine [periplasm]
   Genes: PP_0883

58. Beta alanyl beta alanine transport via diffusion  extracellular to periplasm (BALABALAtex)
   Beta alanyl beta alanine [extracellular space] <=> Beta alanyl beta alanine [periplasm]
   Genes: PP_0883

59. Beta alanyl L glycine transport via diffusion  extracellular to periplasm (BALAGLYtex)
   Beta alanylL glycine [extracellular space] <=> Beta alanylL glycine [periplasm]
   Genes: PP_0883

60. L Histidinylglycine transport via diffusion  extracellular to periplasm (BALALEUtex)
   Beta alanylL leucine [extracellular space] <=> Beta alanylL leucine [periplasm]
   Genes: PP_0883

61. Beta Alaninamide transport via diffusion  extracellular to periplasm (BLAMDtex)
   Beta Alaninamide [extracellular space] <=> Beta Alaninamide [periplasm]
   Genes: PP_0883

62. Chloramphenicol transport via TolC system (CMtpp)
   Chloramphenicol [periplasm] + H+ [periplasm] => Chloramphenicol [extracellular space] + H+ [cytosol]
   Genes: (PP_0958 and PP_0959 and PP_0960) or (PP_1384 and PP_1385 and PP_1386)

63. Fatty acid (dodecanoate) transport via facilitated irreversible diffusion (extracellular to periplasm) (DDCAtexi)
   Dodecanoate (n-C12:0) [extracellular space] => Dodecanoate (n-C12:0) [periplasm]
   Genes: PP_1689

64. Protocatechuate outher membrane transport (3_4DHBZt2)
   3,4-Dihydroxybenzoate [extracellular space] <=> 3,4-Dihydroxybenzoate [periplasm]
   Genes: PP_1382

65. 4-Hydroxybenzoate transport (extracellular) (4HBZtex)
   4-Hydroxybenzoate [extracellular space] <=> 4-Hydroxybenzoate [periplasm]
   Genes: PP_1383